Vitamin B6 metabolism in an organism or community that the file does not name
Subsystem of MEint3864 (joshamilton/Hamilton_acI_2017), a genome-scale metabolic model of an organism or community that the file does not name. It holds 6 reactions and 9 genes.
The model file names no subsystems; reactions are grouped by the subsystem or pathway that their identifiers have in BiGG, VMH, KEGG or MetaCyc, so a group may be only a fragment of its pathway.

1. O-Phospho-4-hydroxy-L-threonine phospho-lyase (adding water), EC 4.2.3.1
   4-(Phosphonooxy)-threonine → 4-Hydroxy-L-threonine  (cytosol)
   Genes: MEint3864_CDS_1278

2. Pyridoxamine-5'-phosphate:oxygen oxidoreductase (deaminating), EC 1.4.3.5
   Pyridoxamine phosphate → Pyridoxal phosphate  (cytosol)
   Genes: MEint3864_CDS_1100 or MEint3864_CDS_1308 or MEint3864_CDS_1490

3. rxn05144
   Glyceraldehyde3-phosphate + D-Ribulose5-phosphate → Pyridoxal phosphate  (cytosol)
   Genes: (MEint3864_CDS_814 or MEint3864_CDS_944) or MEint3864_CDS_815

4. D-erythrose 4-phosphate:NAD+ oxidoreductase, EC 1.2.1.72
   D-Erythrose4-phosphate → 4-Phosphoerythronate  (cytosol)
   Genes: MEint3864_CDS_1597

5. Pyridoxine 5-phosphate:oxygen oxidoreductase (deaminating), EC 1.4.3.5
   Pyridoxine phosphate → Pyridoxal phosphate  (cytosol)
   Genes: MEint3864_CDS_1100 or MEint3864_CDS_1308 or MEint3864_CDS_1490

6. O-Phospho-4-hydroxy-L-threonine:2-oxoglutarate aminotransferase, EC 2.6.1.52
   4-(Phosphonooxy)-threonine ⇌ 2-Oxo-3-hydroxy-4-phosphobutanoate  (cytosol)
   Genes: MEint3864_CDS_1489

Genes: MEint3864_CDS_1278, MEint3864_CDS_1100, MEint3864_CDS_1308, MEint3864_CDS_1490, MEint3864_CDS_814, MEint3864_CDS_944, MEint3864_CDS_815, MEint3864_CDS_1597, MEint3864_CDS_1489